AGORA2 Staphylococcus aureus M1244: Nucleotide interconversion
Organism: Staphylococcus aureus M1244
67 reactions and 30 genes.

- 2,3-cyclic UMP(1-) + H2O → 3-UMP(2-) + H+ in the cytosol. 2,3-Cyclic UMP 3-nucleotidohydrolase (EC 3.1.4.16), encoded by WWE_RS04640 or WWE_RS13565. MetaNetX MNXR34.
- 2,3-Cyclic CMP + H2O → 3-cmp + H+ in the cytosol. 2,3-Cyclic CMP 3-nucleotidohydrolase (EC 3.1.4.16), encoded by WWE_RS13565 or WWE_RS04640. MetaNetX MNXR35.
- 2,3-Cyclic AMP + H2O → 3-AMP(2-) + H+ in the cytosol. 2,3-Cyclic AMP 3-nucleotidohydrolase (EC 3.1.4.16), encoded by WWE_RS13565 or WWE_RS04640. MetaNetX MNXR36.
- 2,3-Cyclic GMP + H2O → 3-GMP + H+ in the cytosol. 2,3-Cyclic GMP 3-nucleotidohydrolase (EC 3.1.4.16), encoded by WWE_RS13565 or WWE_RS04640. MetaNetX MNXR37.
- AMP + ATP ⇌ 2 ADP in the cytosol. Adenylate Kinase (EC 2.7.4.3), encoded by 1169270.3.2234_17.peg. Rhea 12976; KEGG R00127; MetaNetX MNXR95450.
- AMP + triphosphate(5-) ⇌ ADP + Diphosphate in the cytosol. adenylate kinase (Inorganic triphosphate) (EC 2.7.4.3), encoded by WWE_RS07285. MetaNetX MNXR480.
- AMP + GTP ⇌ ADP + GDP in the cytosol. Adentylate Kinase (GTP) (EC 2.7.4.10, 2.7.4.4), encoded by 1169270.3.2234_17.peg. MetaNetX MNXR95452.
- ATP → 3,5-cyclic AMP(1-) + Diphosphate in the cytosol. Adenylate Cyclase (EC 4.6.1.1), encoded by WWE_RS13465 or WWE_RS13465. Rhea 15392; KEGG R00089; MetaNetX MNXR95444.
- ADPribose + H2O → AMP + 2 H+ + alpha-D-Ribose 5-phosphate in the cytosol. ADPribose Diphosphatase (EC 3.6.1.13), encoded by WWE_RS16260. MetaNetX MNXR95480.
- H2O + adenosine 3,5-bismonophosphate(4-) → AMP + phosphate in the cytosol. 3, 5-Bisphosphate Nucleotidase (EC 3.1.3.7, 3.1.3.97), no gene assigned. Rhea 10043; KEGG R00188; MetaNetX MNXR96321.
- ATP + Cytidine → ADP + CMP + H+ in the cytosol. ATPcytidine 5-Phosphotransferase (EC 2.7.1.213, 2.7.1.48), encoded by WWE_RS16810. Rhea 24677; KEGG R00513; MetaNetX MNXR97041.
- Cytidine + GTP → CMP + GDP + H+ in the cytosol. cytidine kinase (GTP) (EC 2.7.1.213, 2.7.1.48), encoded by WWE_RS16810. Rhea 28165; KEGG R00517; MetaNetX MNXR97042.
- ATP + CMP ⇌ ADP + CDP in the cytosol. Cytidylate Kinase (CMP) (EC 2.7.4.14, 2.7.4.25), encoded by WWE_RS16150. Rhea 11603; KEGG R00512; MetaNetX MNXR97047.
- AMP + CTP ⇌ ADP + CDP in the cytosol. adenylate kinase (CTP), encoded by 1169270.3.2234_17.peg.
- ATP + CDP ⇌ ADP + CTP in the cytosol. Nucleoside-Diphosphate Kinase (ATP:CDP) (EC 2.7.4.6), encoded by WWE_RS16110. Rhea 25240; KEGG R00570; MetaNetX MNXR101936.
- CTP + Reduced thioredoxin → dCTP + H2O + Oxidized thioredoxin in the cytosol. ribonucleoside-triphosphate reductase (CTP) (EC 1.17.4.2), encoded by WWE_RS09175. KEGG R02022; MetaNetX MNXR104076.
- AMP + dCTP ⇌ ADP + dCDP in the cytosol. adenylate kinase (dCTP), encoded by 1169270.3.2234_17.peg.
- ATP + dCMP ⇌ ADP + dCDP in the cytosol. Cytidylate Kinase (dCMP) (EC 2.7.4.13, 2.7.4.14, 2.7.4.25), encoded by WWE_RS16150. Rhea 25097; KEGG R01665; MetaNetX MNXR97053.
- ATP + dCDP ⇌ ADP + dCTP in the cytosol. Nucleoside-Diphosphate Kinase (ATP:dCDP) (EC 2.7.4.6), encoded by WWE_RS16110. Rhea 27681; KEGG R02326; MetaNetX MNXR101939.
- CDP + Reduced thioredoxin → dCDP + H2O + Oxidized thioredoxin in the cytosol. Ribonucleoside-Diphosphate Reductase (CDP) (EC 1.17.4.1), encoded by WWE_RS12220 and WWE_RS12225 and WWE_RS12215. KEGG R02024; MetaNetX MNXR104064.
- ATP + Deoxyuridine → ADP + dUMP + H+ in the cytosol. Deoxyuridine Kinase (ATP:Deoxyuridine) (EC 2.7.1.145, 2.7.1.21), encoded by WWE_RS06730. Rhea 28209; KEGG R02099; MetaNetX MNXR97817.
- dUMP + 5,10-Methylenetetrahydrofolate → 7,8-Dihydrofolate + dTMP in the cytosol. Thymidylate Synthase (EC 2.1.1.45), encoded by 1169270.3.1455_20.peg. KEGG R02101; MetaNetX MNXR104889.
- ATP + dTMP → ADP + dTDP in the cytosol. DTMP Kinase (EC 2.7.4.12, 2.7.4.13, 2.7.4.9), encoded by WWE_RS10925. Rhea 13520; KEGG R02094; MetaNetX MNXR97804.
- AMP + dTTP ⇌ ADP + dTDP in the cytosol. adenylate kinase (dTTP), encoded by 1169270.3.2234_17.peg.
- ATP + dTDP ⇌ ADP + dTTP in the cytosol. Nucleoside-Diphosphate Kinase (ATP:dTDP) (EC 2.7.4.6), encoded by WWE_RS16110. Rhea 27685; KEGG R02093; MetaNetX MNXR101937.
- Deoxyuridine + phosphate ⇌ 2-Deoxy-D-ribose 1-phosphate + uracil in the cytosol. Deoxyuridine Phosphorylase (EC 2.4.2.1, 2.4.2.2, 2.4.2.3, 2.4.2.4), encoded by (WWE_RS06825 or WWE_RS04595) or WWE_RS06815. Rhea 22827; KEGG R02484; MetaNetX MNXR97818.
- H2O + Inosine → Hypoxanthine + D-ribose in the cytosol. Inosine hydrolase (EC 3.2.2.8), encoded by WWE_RS05120. MetaNetX MNXR69281.
- ATP + GDP ⇌ ADP + GTP in the cytosol. Nucleoside-Diphosphate Kinase (ATP:GDP) (EC 2.7.4.6), encoded by WWE_RS16110. Rhea 27689; KEGG R00330; MetaNetX MNXR96119.
- ATP + UDP ⇌ ADP + UTP in the cytosol. Nucleoside-Diphosphate Kinase (ATP:UDP) (EC 2.7.4.6), encoded by 1169270.3.1497_16.peg. Rhea 25101; KEGG R00156; MetaNetX MNXR101935.
- ATP + Ammonium + UTP → ADP + CTP + 2 H+ + phosphate in the cytosol. CTP Synthase (NH3) (EC 6.3.4.2), encoded by WWE_RS06770. Rhea 16600; KEGG R00571; MetaNetX MNXR96944.
- Cytidine + UTP → CMP + H+ + UDP in the cytosol. UTPcytidine 5-phosphotransferase (EC 2.7.1.48), encoded by WWE_RS16810. MetaNetX MNXR73672.
- Reduced thioredoxin + UTP → dUTP + H2O + Oxidized thioredoxin in the cytosol. ribonucleoside-triphosphate reductase (UTP) (EC 1.17.4.2), encoded by WWE_RS09175. KEGG R02023; MetaNetX MNXR104079.
- AMP + dUTP ⇌ ADP + dUDP in the cytosol. adenylate kinase (dUTP), encoded by 1169270.3.2234_17.peg.
- ATP + dUDP ⇌ ADP + dUTP in the cytosol. Nucleoside-Diphosphate Kinase (ATP:dUDP) (EC 2.7.4.6), encoded by WWE_RS16110. Rhea 28585; KEGG R02331; MetaNetX MNXR101938.
- AMP + UTP ⇌ ADP + UDP in the cytosol. Uridine triphosphate:AMP phosphotransferase (EC 2.7.4.10), encoded by 1169270.3.2234_17.peg. MetaNetX MNXR73615.
- AMP + H2O → Adenosine + phosphate in the cytosol. 5-Nucleotidase (AMP) (EC 3.1.3.5), encoded by WWE_RS09770. Rhea 29378; KEGG R00183; MetaNetX MNXR102037.
- Adenosine + phosphate ⇌ Adenine + alpha-D-Ribose 1-phosphate in the cytosol. Purine-Nucleoside Phosphorylase (Adenosine) (EC 2.4.2.1), encoded by WWE_RS06825 or WWE_RS04595. Rhea 27645; KEGG R01561; MetaNetX MNXR103343.
- phosphate + xanthosine ⇌ alpha-D-Ribose 1-phosphate + Xanthine in the cytosol. Purine-Nucleoside Phosphorylase (Xanthosine) (EC 2.4.2.-, 2.4.2.1), encoded by WWE_RS04595 or WWE_RS06825. Rhea 27641; KEGG R02297; MetaNetX MNXR103349.
- ADP + Reduced thioredoxin → dADP + H2O + Oxidized thioredoxin in the cytosol. Ribonucleoside-Diphosphate Reductase (ADP) (EC 1.17.4.1), encoded by WWE_RS12225 and WWE_RS12215 and WWE_RS12220. KEGG R02017; MetaNetX MNXR104060.
- AMP + dATP ⇌ ADP + dADP in the cytosol. adenylate kinase (dATP), encoded by 1169270.3.2234_17.peg.
- dATP + GMP ⇌ dADP + GDP in the cytosol. guanylate kinase (GMPdATP) (EC 2.7.4.8), encoded by WWE_RS14575. MetaNetX MNXR69139.
- ATP + dADP ⇌ ADP + dATP in the cytosol. Nucleoside-Diphosphate Kinase (ATP:dADP) (EC 2.7.4.6), encoded by WWE_RS16110. Rhea 27677; KEGG R01137; MetaNetX MNXR101940.
- ATP + dAMP(2-) ⇌ ADP + dADP in the cytosol. ATP:AMP Phosphotransferase Ec:2.7.4.11, encoded by WWE_RS07285. MetaNetX MNXR68634.
- GDP + Reduced thioredoxin → dGDP + H2O + Oxidized thioredoxin in the cytosol. Ribonucleoside-Diphosphate Reductase (GDP) (EC 1.17.4.1), encoded by WWE_RS12225 and WWE_RS12215 and WWE_RS12220. KEGG R02019; MetaNetX MNXR104062.
- AMP + dGTP ⇌ ADP + dGDP in the cytosol. adenylate kinase (dGTP), encoded by 1169270.3.2234_17.peg.
- ATP + dGMP ⇌ ADP + dGDP in the cytosol. Deoxyguanylate Kinase (dGMP:ATP) (EC 2.7.4.12, 2.7.4.13, 2.7.4.8), encoded by WWE_RS14575. Rhea 12700; KEGG R02090; MetaNetX MNXR97320.
- ATP + dGDP ⇌ ADP + dGTP in the cytosol. Nucleoside-Diphosphate Kinase (ATP:dGDP) (EC 2.7.4.6), encoded by WWE_RS16110. Rhea 27693; KEGG R01857; MetaNetX MNXR96118.
- Reduced thioredoxin + UDP → dUDP + H2O + Oxidized thioredoxin in the cytosol. Ribonucleoside-Diphosphate Reductase (UDP) (EC 1.17.4.1), encoded by WWE_RS12225 and WWE_RS12215 and WWE_RS12220. KEGG R02018; MetaNetX MNXR104066.
- ATP + Reduced thioredoxin → dATP + H2O + Oxidized thioredoxin in the cytosol. ribonucleoside-triphosphate reductase (ATP) (EC 1.17.4.2), encoded by WWE_RS09175. KEGG R02014; MetaNetX MNXR104070.
- GTP + Reduced thioredoxin → dGTP + H2O + Oxidized thioredoxin in the cytosol. ribonucleoside-triphosphate reductase (GTP) (EC 1.17.4.2), encoded by WWE_RS09175. KEGG R02020; MetaNetX MNXR104073.
- ATP + Thymidine → ADP + dTMP + H+ in the cytosol. Thymidine Kinase (ATP:Thymidine) (EC 2.7.1.145, 2.7.1.21), encoded by WWE_RS06730. KEGG R01567; MetaNetX MNXR104885.
- ATP + UMP → ADP + UDP in the cytosol. uridylate kinase (UMP) (EC 2.7.4.22), no gene assigned.
- L-aspartate + GTP + IMP → N6-(1,2-Dicarboxyethyl)-AMP + GDP + 2 H+ + phosphate in the cytosol. Adenylosuccinate Synthase (EC 6.3.4.4), encoded by 1169270.3.2731.peg. Rhea 15756; KEGG R01135; MetaNetX MNXR95495.
- Cytidine + ITP(3-) → CMP + H+ + IDP(3-) in the cytosol. ITPcytidine 5-phosphotransferase (EC 2.7.4.14), encoded by WWE_RS16150. MetaNetX MNXR73711.
- ATP + IDP(3-) ⇌ ADP + ITP(3-) in the cytosol. Nucleoside-Diphosphate Kinase (ATP:IDP) (EC 2.7.4.6), encoded by WWE_RS16110. Rhea 30350; KEGG R00722; MetaNetX MNXR101941.
- ATP + 2-deoxyadenosine → ADP + dAMP(2-) + H+ in the cytosol. Deoxyadenosine Kinase (EC 2.7.1.145, 2.7.1.74, 2.7.1.76), encoded by (WWE_RS11375 or WWE_RS11370) and (WWE_RS11375 or WWE_RS11370). Rhea 23455; KEGG R02089; MetaNetX MNXR97079.
- dAMP(2-) + H2O → 2-deoxyadenosine + phosphate in the cytosol. 5-Nucleotidase (dAMP) (EC 3.1.3.5, 3.1.3.89), encoded by WWE_RS09770. Rhea 29374; KEGG R02088; MetaNetX MNXR102036.
- ATP + GMP ⇌ ADP + GDP in the cytosol. Guanylate Kinase (GMP:ATP) (EC 2.7.4.8), encoded by WWE_RS14575. Rhea 20783; KEGG R00332; MetaNetX MNXR100144.
- GMP + 2 H+ + NADPH → IMP + NADP+ + Ammonium in the cytosol. GMP Reductase (EC 1.7.1.7), encoded by 1169270.3.1367.peg. Rhea 17188; KEGG R01134; MetaNetX MNXR100382.
- H2O + IMP + NAD+ → H+ + NADH + Xanthosine 5-phosphate in the cytosol. IMP Dehydrogenase (EC 1.1.1.205), encoded by 1169270.3.387_21.peg. Rhea 11711; KEGG R01130; MetaNetX MNXR100830.
- ATP + L-glutamine + H2O + Xanthosine 5-phosphate → AMP + L-glutamate + GMP + 2 H+ + Diphosphate in the cytosol. GMP Synthase (EC 6.3.5.2), encoded by 1169270.3.386_17.peg. Rhea 11683; KEGG R01231; MetaNetX MNXR100384.
- GMP + H2O → Guanosine + phosphate in the cytosol. 5-Nucleotidase (GMP) (EC 3.1.3.5), encoded by WWE_RS09770. Rhea 27717; KEGG R01227; MetaNetX MNXR100381.
- Guanosine + H2O → Guanine + D-ribose in the cytosol. Guanosine ribohydrolase (EC 3.2.2.1), encoded by WWE_RS05120. MetaNetX MNXR69180.
- H2O + Xanthosine 5-phosphate → phosphate + xanthosine in the cytosol. 5-Nucleotidase (XMP) (EC 3.1.3.5), encoded by WWE_RS09770. Rhea 28533; KEGG R02719; MetaNetX MNXR102029.
- H2O + xanthosine → D-ribose + Xanthine in the cytosol. Xanthosine hydrolase (EC 3.2.2.8), encoded by WWE_RS05120. MetaNetX MNXR70077.
- dGMP + H2O → Deoxyguanosine + phosphate in the cytosol. 5-Nucleotidase (dGMP) (EC 3.1.3.5, 3.1.3.89), encoded by WWE_RS09770. Rhea 29382; KEGG R01968; MetaNetX MNXR102038.
- ATP + Deoxyguanosine → ADP + dGMP + H+ in the cytosol. ATP:Deoxyguanosine 5-Phosphotransferase (EC 2.7.1.113), encoded by (WWE_RS11375 or WWE_RS11370) and (WWE_RS11370 or WWE_RS11375). MetaNetX MNXR1527.

Genes: WWE_RS04640, WWE_RS13565, 1169270.3.2234_17.peg, WWE_RS07285, WWE_RS13465, WWE_RS16260, 1169270.3.2731.peg, WWE_RS06770, WWE_RS16810, WWE_RS16150, WWE_RS11375, WWE_RS11370, WWE_RS14575, WWE_RS10925, WWE_RS06730, WWE_RS06825, WWE_RS04595, WWE_RS06815, 1169270.3.1367.peg, 1169270.3.386_17.peg, WWE_RS05120, 1169270.3.387_21.peg, WWE_RS16110, 1169270.3.1497_16.peg, WWE_RS09770, WWE_RS12225, WWE_RS12215, WWE_RS12220, WWE_RS09175, 1169270.3.1455_20.peg